Glutamate metabolism in Streptococcus anginosus 1 2 62CV
Subsystem of AGORA2 Streptococcus anginosus 1 2 62CV, a genome-scale metabolic model of Streptococcus anginosus 1 2 62CV, version 2.01. It holds 4 reactions and 4 genes.

1. glutamate racemase, EC 5.1.1.3
   D-Glutamate <-> L-glutamate  (cytosol)
   Genes: 742820.3.46.peg

2. L-Alanine Transaminase, EC 2.6.1.2
   2-Oxoglutarate + L-alanine <-> L-glutamate + Pyruvate  (cytosol)
   Genes: 742820.3.1176.peg

3. Glutamine Synthetase, EC 6.3.1.2
   ATP + L-glutamate + Ammonium -> ADP + L-glutamine + H+ + phosphate  (cytosol)
   Genes: 742820.3.1662_18.peg

4. glutamate dehydrogenase (NADP), EC 1.4.1.4
   L-glutamate + H2O + NADP+ <-> 2-Oxoglutarate + H+ + NADPH + Ammonium  (cytosol)
   Genes: 742820.3.1339_8.peg